Path2Models BMID000000140664: Riboflavin metabolism
Organism: Thermoproteus tenax (strain ATCC 35583 / NBRC 100435 / JCM 9277 / Kra 1)
13 reactions and 15 genes.
The model assigns no subsystems; reactions are grouped by the KEGG pathway of their KEGG reaction, so a group may be only a fragment of its pathway. Arrows are two-way because the pipeline did not curate directions.

1. CTP:riboflavin 5'-phosphotransferase, EC 2.7.1.161
   H(+) + CDP + flavin mononucleotide ⇌ riboflavin + CTP(3-)  (intracellular)
   Genes: TTX_RS00940 or MetaCyc_GJSY_190_MONOMER

2. 6,7-Dimethyl-8-(1-D-ribityl)lumazine:6,7-dimethyl-8-(1-D-ribityl)lumazine 2,3-butanediyltransferase, EC 2.5.1.9
   H(+) + riboflavin + 5-amino-6-(D-ribitylamino)uracil ⇌ H(+) + 2 6,7-dimethyl-8-(1-D-ribityl)lumazine  (intracellular)
   Genes: ribC or MetaCyc_GJSY_661_MONOMER or MetaCyc_GJSY_1858_MONOMER

3. 5-amino-6-(D-ribitylamino)uracil butanedionetransferase, EC 2.5.1.78, 2.5.1.9
   H(+) + 6,7-dimethyl-8-(1-D-ribityl)lumazine + 2 H2O + phosphate ⇌ H(+) + 1-deoxy-L-glycero-tetrulose 4-phosphate + 5-amino-6-(D-ribitylamino)uracil  (intracellular)
   Genes: ribH or MetaCyc_GJSY_1858_MONOMER

4. R07280, EC 3.1.3.-
   5-amino-6-(D-ribitylamino)uracil + phosphate ⇌ 5-amino-6-(5-phospho-D-ribitylamino)uracil + H2O  (intracellular)

5. 5-amino-6-(5-phosphoribitylamino)uracil:NADP+ 1'-oxidoreductase, EC 1.1.1.193
   H(+) + 5-amino-6-(5-phospho-D-ribosylamino)uracil + NADPH ⇌ 5-amino-6-(5-phospho-D-ribitylamino)uracil + NADP(+)  (intracellular)
   Genes: MetaCyc_GJSY_993_MONOMER

6. 2,5-diamino-6-(5-phospho-D-ribitylamino)pyrimidin-4(3H)-one:NADP+ 1'-oxidoreductase, EC 1.1.1.302
   H(+) + NADPH + 2,5-diamino-4-hydroxy-6-(5-phosphonatoribosylamino)pyrimidine(3-) ⇌ 2,5-diamino-6-(1-D-ribitylamino)pyrimidin-4(3H)-one 5'-phosphate + NADP(+)  (intracellular)
   Genes: TTX_RS04855

7. 2,5-diamino-6-(5-phospho-D-ribitylamino)pyrimidin-4(3H)-one:NAD+ 1'-oxidoreductase, EC 1.1.1.302
   H(+) + NADH(2-) + 2,5-diamino-4-hydroxy-6-(5-phosphonatoribosylamino)pyrimidine(3-) ⇌ 2,5-diamino-6-(1-D-ribitylamino)pyrimidin-4(3H)-one 5'-phosphate + NAD(+)  (intracellular)
   Genes: TTX_RS04855

8. D-ribulose 5-phosphate formate-lyase (L-3,4-dihydroxybutan-2-one 4-phosphate-forming), EC 4.1.99.12
   H(+) + 1-deoxy-L-glycero-tetrulose 4-phosphate + formate ⇌ D-ribulose 5-phosphate(2-)  (intracellular)
   Genes: TTX_RS04860 or MetaCyc_GJSY_994_MONOMER

9. ATP:riboflavin 5'-phosphotransferase, EC 2.7.1.26
   H(+) + flavin mononucleotide + ADP ⇌ riboflavin + ATP  (intracellular)
   Genes: TTX_RS00940

10. GTP 8,9-hydrolase (phosphate-forming), EC 3.5.4.29
   3 H2O + GTP ⇌ 2 H(+) + 2-amino-5-formylamino-6-(1-D-ribosylamino)pyrimidin-4(3H)-one 5'-phosphate + 2 phosphate  (intracellular)
   Genes: TTX_RS04850 or MetaCyc_GJSY_992_MONOMER

11. 2-amino-5-formylamino-6-(5-phospho-D-ribosylamino)pyrimidin-4(3H)-one amidohydrolase, EC 3.5.1.102
   H2O + 2-amino-5-formylamino-6-(1-D-ribosylamino)pyrimidin-4(3H)-one 5'-phosphate ⇌ H(+) + formate + 2,5-diamino-4-hydroxy-6-(5-phosphonatoribosylamino)pyrimidine(3-)  (intracellular)
   Genes: MetaCyc_GJSY_991_MONOMER

12. GTP 7,8-8,9-dihydrolase (diphosphate-forming), EC 3.5.4.25
   3 H2O + GTP ⇌ 2 H(+) + diphosphate(3-) + formate + 2,5-diamino-4-hydroxy-6-(5-phosphonatoribosylamino)pyrimidine(3-)  (intracellular)
   Genes: MetaCyc_GJSY_994_MONOMER

13. ATP:FMN adenylyltransferase, EC 2.7.7.2
   H(+) + ATP + flavin mononucleotide ⇌ diphosphate(3-) + FAD  (intracellular)
   Genes: TTX_RS08005 or MetaCyc_GJSY_1636_MONOMER

Genes: TTX_RS04860, MetaCyc_GJSY_994_MONOMER, ribH, MetaCyc_GJSY_1858_MONOMER, ribC, MetaCyc_GJSY_661_MONOMER, TTX_RS00940, MetaCyc_GJSY_190_MONOMER, TTX_RS04855, TTX_RS04850, MetaCyc_GJSY_992_MONOMER, TTX_RS08005, MetaCyc_GJSY_1636_MONOMER, MetaCyc_GJSY_991_MONOMER, MetaCyc_GJSY_993_MONOMER